Transport in Homo sapiens (part 4 of 6)
Subsystem of HeartModel (csbl/Jenior_RIPTiDe_2020), a genome-scale metabolic model of Homo sapiens. It holds 1371 reactions and 317 genes.

- tryptophan [compartment l] → tryptophan [cytosol]. RCR20041, encoded by SLC36A1.
- glycine [compartment l] → glycine [cytosol]. RCR20043, encoded by SLC36A1.
- AMP [compartment p] + ATP [cytosol] → AMP [cytosol] + ATP [compartment p]. RCR20045, encoded by SLC25A17. PMID 14598172, 18406340, 9759482.
- PPi [cytosol] ⇌ PPi [nucleus]. RCR20047, no gene assigned.
- histidine [compartment l] → histidine [cytosol]. RCR20054, encoded by SLC36A1.
- lysine [compartment l] → lysine [cytosol]. RCR20055, encoded by SLC36A1.
- O2 [cytosol] ⇌ O2 [compartment p]. RCR20059, no gene assigned.
- ADP [endoplasmic reticulum] + ATP [cytosol] → ADP [cytosol] + ATP [endoplasmic reticulum]. RCR20060, encoded by AK9 or NME6 or NME7 or NME1 or NME2 or NME3 or NME4 or NME1-NME2 or NME5.
- propanoyl-CoA [cytosol] ⇌ propanoyl-CoA [mitochondrion]. RCR20062, no gene assigned. PMID 8584017.
- dTTP [cytosol] ⇌ dTTP [nucleus]. RCR20064, no gene assigned.
- proline [compartment l] → proline [cytosol]. RCR20067, encoded by SLC36A1.
- 5,10-methylene-THF [cytosol] ⇌ 5,10-methylene-THF [mitochondrion]. RCR20069, no gene assigned.
- galactose [compartment l] → galactose [cytosol]. RCR20080, no gene assigned. PMID 1751541, 8993166.
- galactose [cytosol] ⇌ galactose [compartment s]. RCR40439, encoded by SLC2A8 or SLC2A1 or SLC2A3 or SLC2A2 or SLC2A10. PMID 10421229, 10821868, 10860996, 11247674, 11592815, 11882499, 12135767, 12750891, 1701966, 2182619, 3103217, 3170580, 3399500, 3839598, 7926364, 8504756, 9230074, 9770484.
- galactose [compartment s] + Na+ [compartment s] → galactose [cytosol] + Na+ [cytosol]. RCR41582, encoded by SLC5A9. PMID 12748858, 15607332.
- H+ [cytosol] → H+ [mitochondrion]. RCR20120, encoded by UCP1 or UCP2 or UCP3 or SLC25A27 or SLC25A14. PMID 14598172.
- dADP [mitochondrion] + dATP [cytosol] → dADP [cytosol] + dATP [mitochondrion]. RCR20122, encoded by SLC25A19. PMID 11226231.
- H+ [cytosol] ⇌ H+ [nucleus]. RCR20124, no gene assigned.
- mannose [compartment l] → mannose [cytosol]. RCR20128, no gene assigned. PMID 1751541, 8993166.
- H2O2 [cytosol] ⇌ H2O2 [compartment l]. RCR20129, no gene assigned. PMID 2989289.
- GDP [cytosol] + H+ [cytosol] ⇌ GDP [Golgi apparatus] + H+ [Golgi apparatus]. RCR20131, encoded by XPO7 or XPO6 or KPNA6.
- H+ [cytosol] ⇌ H+ [Golgi apparatus]. RCR20132, no gene assigned.
- choloyl-CoA [cytosol] ⇌ choloyl-CoA [compartment p]. RCR20134, no gene assigned. PMID 10884298, 6469982.
- dCDP [mitochondrion] + dCTP [cytosol] → dCDP [cytosol] + dCTP [mitochondrion]. RCR20141, encoded by SLC25A19. PMID 11226231.
- CO2 [cytosol] ⇌ CO2 [compartment p]. RCR20149, no gene assigned.
- dCTP [cytosol] ⇌ dCTP [nucleus]. RCR20151, no gene assigned.
- 1D-myo-inositol-1,3,4,5,6-pentakisphosphate [cytosol] ⇌ 1D-myo-inositol-1,3,4,5,6-pentakisphosphate [nucleus]. RCR20152, no gene assigned.
- glutamine [compartment l] → glutamine [cytosol]. RCR20153, encoded by SLC36A1.
- ceramide pool [cytosol] → ceramide pool [Golgi apparatus]. RCR20156, no gene assigned. PMID 12803919, 14685229, 15596449, 15907394.
- 2-lysolecithin pool [cytosol] ⇌ 2-lysolecithin pool [endoplasmic reticulum]. RCR20157, no gene assigned.
- chenodeoxycholoyl-CoA [cytosol] ⇌ chenodeoxycholoyl-CoA [compartment p]. RCR20161, no gene assigned. PMID 10884298, 6469982.
- 5beta-cholestane-3alpha,7alpha,12alpha,26-tetrol [cytosol] ⇌ 5beta-cholestane-3alpha,7alpha,12alpha,26-tetrol [mitochondrion]. RCR20162, no gene assigned.
- H+ [cytosol] + NADH [mitochondrion] + NADP+ [mitochondrion] → H+ [mitochondrion] + NAD+ [mitochondrion] + NADPH [mitochondrion]. RCR20163 (EC 1.6.1.1, 1.6.1.2), encoded by NNT. PMID 12223207, 8647343, 9524818.
- butyryl-CoA [cytosol] → butyryl-CoA [mitochondrion]. RCR20164, no gene assigned.
- GDP [cytosol] + GTP [mitochondrion] ⇌ GDP [mitochondrion] + GTP [cytosol]. RCR20168, encoded by ALDH3A1 or ALDH1A3 or ALDH3B2. PMID 11078702.
- NH3 [cytosol] ⇌ NH3 [mitochondrion]. RCR20171, no gene assigned.
- glyoxalate [cytosol] ⇌ glyoxalate [mitochondrion]. RCR20181, no gene assigned. PMID 15240345.
- SAH [cytosol] + SAM [mitochondrion] ⇌ SAH [mitochondrion] + SAM [cytosol]. RCR20182, encoded by SLC25A26. PMID 14674884.
- dATP [cytosol] + dTDP [mitochondrion] → dATP [mitochondrion] + dTDP [cytosol]. RCR20191, encoded by SLC25A19. PMID 11226231.
- dTDP [cytosol] ⇌ dTDP [nucleus]. RCR20743, no gene assigned.
- ADP [cytosol] + ATP [compartment p] ⇌ ADP [compartment p] + ATP [cytosol]. RCR20198, encoded by AK9 or NME6 or NME7 or NME1 or NME2 or NME3 or NME4 or NME1-NME2 or NME5. PMID 1459, 14598172, 18406340, 8132483.
- glyoxalate [cytosol] ⇌ glyoxalate [compartment p]. RCR20200, no gene assigned. PMID 15240345.
- ADP [cytosol] ⇌ ADP [compartment p]. RCR20201, no gene assigned.
- 1,2-diacylglycerol-LD-TAG pool [nucleus] → 1,2-diacylglycerol-LD-TAG pool [cytosol]. RCR20205, no gene assigned.
- cysteine [compartment l] → cysteine [cytosol]. RCR20206, encoded by SLC36A1.
- [protein]-L-serine [cytosol] ⇌ [protein]-L-serine [compartment l]. RCR20207, no gene assigned.
- [protein]-L-serine [Golgi apparatus] ⇌ [protein]-L-serine [compartment l]. RCR20354, no gene assigned.
- [protein]-L-serine [compartment l] ⇌ [protein]-L-serine [endoplasmic reticulum]. RCR20816, no gene assigned.
- CoA [cytosol] ⇌ CoA [Golgi apparatus]. RCR20208, no gene assigned.
- LacCer pool [cytosol] ⇌ LacCer pool [Golgi apparatus]. RCR20209, no gene assigned.
- D-galactosyl-N-acylsphingosine [cytosol] ⇌ D-galactosyl-N-acylsphingosine [Golgi apparatus]. RCR20210, no gene assigned.
- cholesterol-ester pool [cytosol] ⇌ cholesterol-ester pool [endoplasmic reticulum]. RCR20211, no gene assigned.
- ceramide pool [cytosol] ⇌ ceramide pool [endoplasmic reticulum]. RCR20212, encoded by PRKD1 or VAPA or CSNK1G2 or VAPB or CERT1 or PPM1L. PMID 12803919, 14685229, 15596449, 15907394.
- UDP-glucuronate [cytosol] + UMP [endoplasmic reticulum] ⇌ UDP-glucuronate [endoplasmic reticulum] + UMP [cytosol]. RCR20215, encoded by SLC35D1. PMID 11322953.
- UMP [cytosol] ⇌ UMP [compartment l]. RCR20777, no gene assigned.
- UDP-galactose [cytosol] + UMP [Golgi apparatus] ⇌ UDP-galactose [Golgi apparatus] + UMP [cytosol]. RCR20878, encoded by SLC35D2 or SLC35B4 or SLC35A3. PMID 11784306, 8889805, 9010752, 9399569, 9562625.
- UDP-glucuronate [cytosol] + UMP [Golgi apparatus] ⇌ UDP-glucuronate [Golgi apparatus] + UMP [cytosol]. RCR20882, no gene assigned.
- UDP-N-acetyl-D-galactosamine [cytosol] + UMP [Golgi apparatus] ⇌ UDP-N-acetyl-D-galactosamine [Golgi apparatus] + UMP [cytosol]. RCR20884, encoded by SLC35A2. PMID 11784306, 8889805, 9010752, 9399569, 9562625.
- UDP-N-acetylglucosamine [cytosol] + UMP [Golgi apparatus] ⇌ UDP-N-acetylglucosamine [Golgi apparatus] + UMP [cytosol]. RCR20885, encoded by SLC35D2. PMID 15082721, 15607426.
- UDP-glucose [cytosol] + UMP [endoplasmic reticulum] ⇌ UDP-glucose [endoplasmic reticulum] + UMP [cytosol]. RCR21120, no gene assigned. PMID 10369669.
- CO2 [cytosol] ⇌ CO2 [endoplasmic reticulum]. RCR20216, no gene assigned.
- leukotriene B4 [cytosol] ⇌ leukotriene B4 [endoplasmic reticulum]. RCR20222, no gene assigned.
- 25(R)THCA-CoA [cytosol] ⇌ 25(R)THCA-CoA [compartment p]. RCR20233 (EC 1.14.13.95), encoded by CYP8B1.
- ATP [cytosol] + choloyl-CoA [cytosol] + H2O [cytosol] → ADP [cytosol] + choloyl-CoA [compartment p] + Pi [cytosol]. RCR20234, encoded by PLXNB3 or L1CAM or SLC6A8 or SSR4 or PNCK or BCAP31 or DUSP9 or ABCD1 or IDH3G or SRPK3 or PDZD4.
- 5beta-cholestane-3alpha,7alpha-diol [cytosol] ⇌ 5beta-cholestane-3alpha,7alpha-diol [mitochondrion]. RCR20235, no gene assigned. PMID 12840657.
- 3alpha,7alpha-dihydroxy-5beta-cholestanate [cytosol] ⇌ 3alpha,7alpha-dihydroxy-5beta-cholestanate [mitochondrion]. RCR20236 (EC 2.3.1.176, 2.3.1.16), encoded by HADHB or MYO5B or ACAA2 or ACAA1.
- 5beta-cholestane-3alpha,7alpha,26-triol [cytosol] → 5beta-cholestane-3alpha,7alpha,26-triol [mitochondrion]. RCR20237, no gene assigned. PMID 10884298, 6469982.
- acetyl-CoA [cytosol] ⇌ acetyl-CoA [Golgi apparatus]. RCR20240, encoded by SLC33A1. PMID 12739170.
- octanoyl-CoA [cytosol] ⇌ octanoyl-CoA [mitochondrion]. RCR20243, no gene assigned.
- nonanoyl-CoA [cytosol] ⇌ nonanoyl-CoA [mitochondrion]. RCR20244, no gene assigned.
- glycerol [cytosol] ⇌ glycerol [mitochondrion]. RCR20245, no gene assigned.
- 5-oxo-6-trans-LTB4 [cytosol] ⇌ 5-oxo-6-trans-LTB4 [mitochondrion]. RCR20246, no gene assigned.
- 5-oxo-(6E)-12-epi-LTB4 [cytosol] ⇌ 5-oxo-(6E)-12-epi-LTB4 [mitochondrion]. RCR20247, no gene assigned.
- pregnenolone [cytosol] ⇌ pregnenolone [mitochondrion]. RCR20250, no gene assigned.
- 2-methyl-3-oxopropanoate [cytosol] ⇌ 2-methyl-3-oxopropanoate [mitochondrion]. RCR20255, no gene assigned.
- methylmalonate [cytosol] ⇌ methylmalonate [mitochondrion]. RCR20256, no gene assigned.
- H2O2 [cytosol] ⇌ H2O2 [mitochondrion]. RCR20257, no gene assigned. PMID 2989289.
- protoporphyrin [cytosol] ⇌ protoporphyrin [mitochondrion]. RCR20262, encoded by ABCB6.
- adenosine [cytosol] ⇌ adenosine [mitochondrion]. RCR20269, encoded by SLC29A1. PMID 10722669, 12838422, 14607828.
- H+ [cytosol] + Pi [cytosol] → H+ [mitochondrion] + Pi [mitochondrion]. RCR20270, encoded by SLC25A3. PMID 14598172.
- choloyl-CoA [cytosol] + H+ [cytosol] → choloyl-CoA [mitochondrion] + H+ [mitochondrion]. RCR20277, encoded by DBI.
- dTDP [mitochondrion] + dTTP [cytosol] → dTDP [cytosol] + dTTP [mitochondrion]. RCR20284, encoded by SLC25A19. PMID 11226231.
- dADP [mitochondrion] + dTTP [cytosol] → dADP [cytosol] + dTTP [mitochondrion]. RCR20286, encoded by SLC25A19. PMID 11226231.
- 5-oxo-6-trans-LTB4 [cytosol] ⇌ 5-oxo-6-trans-LTB4 [compartment p]. RCR20294, no gene assigned.
- 5-oxo-(6E)-12-epi-LTB4 [cytosol] ⇌ 5-oxo-(6E)-12-epi-LTB4 [compartment p]. RCR20295, no gene assigned.
- ATP [cytosol] + H2O [cytosol] + palmitoyl-CoA [cytosol] → ADP [cytosol] + palmitoyl-CoA [compartment p] + Pi [cytosol]. RCR20300, encoded by PLXNB3 or L1CAM or SLC6A8 or SSR4 or PNCK or BCAP31 or DUSP9 or ABCD1 or IDH3G or SRPK3 or PDZD4.
- arachidonyl-CoA [cytosol] + ATP [cytosol] + H2O [cytosol] → ADP [cytosol] + arachidonyl-CoA [compartment p] + Pi [cytosol]. RCR20301, encoded by PLXNB3 or L1CAM or SLC6A8 or SSR4 or PNCK or BCAP31 or DUSP9 or ABCD1 or IDH3G or SRPK3 or PDZD4.
- tetracosanoyl-CoA [cytosol] ⇌ tetracosanoyl-CoA [compartment p]. RCR20302, encoded by ABCD1.
- (15Z)-tetracosenoyl-CoA [cytosol] → (15Z)-tetracosenoyl-CoA [compartment p]. RCR20303, encoded by ABCD1.
- H2O2 [cytosol] ⇌ H2O2 [compartment p]. RCR20304, no gene assigned. PMID 2989289.
- NADPH [cytosol] → NADPH [compartment p]. RCR20311, no gene assigned. PMID 10521434.
- Pi [cytosol] ⇌ Pi [nucleus]. RCR20318, no gene assigned.
- PI pool [cytosol] ⇌ PI pool [nucleus]. RCR20319, no gene assigned.
- Pi [compartment l] → Pi [cytosol]. RCR20326, encoded by SLC25A19. PMID 8691743.
- leucine [compartment l] → leucine [cytosol]. RCR20327, encoded by SLC36A1.
- methionine [compartment l] → methionine [cytosol]. RCR20328, encoded by SLC36A1.
- phenylalanine [compartment l] → phenylalanine [cytosol]. RCR20329, encoded by SLC36A1.
- serine [compartment l] → serine [cytosol]. RCR20330, encoded by SLC36A1.
- tyrosine [compartment l] → tyrosine [cytosol]. RCR20331, encoded by SLC36A1 or OCA2.
- valine [compartment l] → valine [cytosol]. RCR20332, encoded by SLC36A1.
- isoleucine [compartment l] → isoleucine [cytosol]. RCR20333, encoded by SLC36A1.
- ATP [cytosol] + 4 H+ [cytosol] + H2O [cytosol] → ADP [cytosol] + 4 H+ [compartment l] + Pi [cytosol]. RCR20334, encoded by ATP6V1A and (ATP6V1B1 or ATP6V1B2) and (ATP6V1C2 or ATP6V1C1) and ATP6V1D and (ATP6V1E1 or ATP6V1E2) and ATP6V1F and (ATP6V1G3 or ATP6V1G2 or ATP6V1G1) and ATP6V1H and (TCIRG1 or ATP6V0A2 or ATP6V0A4 or ATP6V0A1) and ATP6V0B and ATP6V0C and (ATP6V0D2 or ATP6V0D1) and (ATP6V0E2 or ATP6V0E1).
- 10-formyl-THF-glu(5) [cytosol] → 10-formyl-THF-glu(5) [compartment l]. RCR20335, no gene assigned. PMID 11375437.
- 6-deoxy-L-galactose [compartment l] → 6-deoxy-L-galactose [cytosol]. RCR20341, no gene assigned.
- glucuronate [cytosol] + H+ [cytosol] ⇌ glucuronate [compartment l] + H+ [compartment l]. RCR20342, encoded by SLC17A5. PMID 10581036, 2768261.
- [protein]-L-serine [cytosol] ⇌ [protein]-L-serine [Golgi apparatus]. RCR20347, no gene assigned.
- F1alpha [Golgi apparatus] ⇌ F1alpha [compartment l]. RCR20350, no gene assigned.
- Pi [Golgi apparatus] → Pi [cytosol]. RCR20351, no gene assigned.
- mannose [Golgi apparatus] → mannose [cytosol]. RCR20353, no gene assigned.
- (alpha-D-mannosyl)8-beta-D-mannosyl-diacetylchitobiosyl-L-asparagine (protein) [endoplasmic reticulum] → (alpha-D-mannosyl)8-beta-D-mannosyl-diacetylchitobiosyl-L-asparagine (protein) [Golgi apparatus]. RCR20355, no gene assigned. PMID 11007802.
- estrone [cytosol] ⇌ estrone [endoplasmic reticulum]. RCR20359, no gene assigned.
- 6-phospho-D-gluconate [cytosol] ⇌ 6-phospho-D-gluconate [endoplasmic reticulum]. RCR20362, no gene assigned.
- ribulose-5-phosphate [cytosol] ⇌ ribulose-5-phosphate [endoplasmic reticulum]. RCR20363, no gene assigned.
- CMP [cytosol] ⇌ CMP [endoplasmic reticulum]. RCR20364, no gene assigned. PMID 7325681.
- H+ [cytosol] + Pi [cytosol] ⇌ H+ [endoplasmic reticulum] + Pi [endoplasmic reticulum]. RCR20366, encoded by SLC17A7 or SLC17A3.
- dolichyl-phosphate [endoplasmic reticulum] → dolichyl-phosphate [cytosol]. RCR20368, no gene assigned.
- acetaldehyde [cytosol] ⇌ acetaldehyde [endoplasmic reticulum]. RCR20371, no gene assigned. PMID 9028626.
- mannose [endoplasmic reticulum] → mannose [cytosol]. RCR20373, no gene assigned.
- (alpha-D-Glucosyl)3-(alpha-D-mannosyl)8-beta-D-mannosyl-diacetylchitobiosyl-L-asparagine (protein) [endoplasmic reticulum] → (alpha-D-Glucosyl)3-(alpha-D-mannosyl)8-beta-D-mannosyl-diacetylchitobiosyl-L-asparagine (protein) [Golgi apparatus]. RCR20375, no gene assigned. PMID 11007802.
- glucosyl-(alpha-D-mannosyl)7-beta-D-mannosyl-diacetylchitobiosyl-L-asparagine, isoform B (protein) [endoplasmic reticulum] → glucosyl-(alpha-D-mannosyl)7-beta-D-mannosyl-diacetylchitobiosyl-L-asparagine, isoform B (protein) [Golgi apparatus]. RCR20378, no gene assigned. PMID 11007802.
- (alpha-D-mannosyl)7-beta-D-mannosyl-diacetylchitobiosyl-L-asparagine, isoform B (protein) [endoplasmic reticulum] → (alpha-D-mannosyl)7-beta-D-mannosyl-diacetylchitobiosyl-L-asparagine, isoform B (protein) [Golgi apparatus]. RCR20379, no gene assigned.
- (4Z,7Z,10Z,13Z,16Z,19Z)-docosahexaenoyl-CoA [cytosol] ⇌ (4Z,7Z,10Z,13Z,16Z,19Z)-docosahexaenoyl-CoA [compartment p]. RCR20380, no gene assigned.
- (4Z,7Z,10Z,13Z,16Z)-docosapentaenoyl-CoA [cytosol] ⇌ (4Z,7Z,10Z,13Z,16Z)-docosapentaenoyl-CoA [compartment p]. RCR20381, no gene assigned.
- 25(R)THCA-CoA [cytosol] ⇌ 25(R)THCA-CoA [mitochondrion]. RCR20511 (EC 1.14.13.95), encoded by CYP8B1.
- cholate [mitochondrion] → cholate [cytosol]. RCR20514 (EC 6.2.1.7), encoded by SLC27A5 or SLC27A2.
- ATP [cytosol] + cholate [cytosol] + H2O [cytosol] → ADP [cytosol] + cholate [compartment s] + Pi [cytosol]. RCR40297, encoded by ABCB11 or ABCC3.
- 3alpha,7alpha-dihydroxy-5beta-cholestanate [cytosol] + ATP [cytosol] + H2O [cytosol] → 3alpha,7alpha-dihydroxy-5beta-cholestanate [compartment p] + ADP [cytosol] + Pi [cytosol]. RCR20516, encoded by ABCD3. PMID 17173541.
- 5beta-cholestan-3alpha,7alpha,12alpha,24(S)-tetrol [cytosol] → 5beta-cholestan-3alpha,7alpha,12alpha,24(S)-tetrol [mitochondrion]. RCR20520, no gene assigned.
- 5beta-cholestan-3alpha,7alpha,24(S)-triol [cytosol] → 5beta-cholestan-3alpha,7alpha,24(S)-triol [mitochondrion]. RCR20521, no gene assigned.
- tetraHCA [mitochondrion] → tetraHCA [cytosol]. RCR20522, no gene assigned.
- 3,7,24THCA [mitochondrion] → 3,7,24THCA [cytosol]. RCR20523, no gene assigned.
- 25(R)TetraHCA-CoA [cytosol] → 25(R)TetraHCA-CoA [compartment p]. RCR20524, no gene assigned.
- 3,7,24THCA-CoA [cytosol] → 3,7,24THCA-CoA [compartment p]. RCR20525, no gene assigned.
- 27-hydroxycholesterol [cytosol] ⇌ 27-hydroxycholesterol [mitochondrion]. RCR20526, no gene assigned.
- creatine [cytosol] → creatine [mitochondrion]. RCR20534, no gene assigned. PMID 14977199, 3896131.
- creatine-phosphate [mitochondrion] → creatine-phosphate [cytosol]. RCR20535, no gene assigned. PMID 14977199, 3896131.
- (S)-3-sulfolactate [mitochondrion] → (S)-3-sulfolactate [cytosol]. RCR20536, no gene assigned.
- (S)-3-sulfolactate [cytosol] → (S)-3-sulfolactate [compartment s]. RCR40927, no gene assigned.
- hexanoyl-CoA [cytosol] ⇌ hexanoyl-CoA [mitochondrion]. RCR20538, no gene assigned.
- heptanoyl-CoA [cytosol] ⇌ heptanoyl-CoA [mitochondrion]. RCR20539, no gene assigned.
- decanoyl-CoA [cytosol] ⇌ decanoyl-CoA [mitochondrion]. RCR20540, no gene assigned.
- undecanoyl-CoA [cytosol] ⇌ undecanoyl-CoA [mitochondrion]. RCR20541, no gene assigned.
- acyl-CoA-CL pool [cytosol] → acyl-CoA-CL pool [mitochondrion]. RCR20542, no gene assigned.
- CL pool [cytosol] ⇌ CL pool [mitochondrion]. RCR20543, no gene assigned.
- 3-oxo-10(R)-hydroxy-octadeca-(6E,8E,12Z)-trienoate [cytosol] ⇌ 3-oxo-10(R)-hydroxy-octadeca-(6E,8E,12Z)-trienoate [mitochondrion]. RCR20545, no gene assigned.
- 3-oxo-10(S)-hydroxy-octadeca-(6E,8E,12Z)-trienoate [cytosol] ⇌ 3-oxo-10(S)-hydroxy-octadeca-(6E,8E,12Z)-trienoate [mitochondrion]. RCR20546, no gene assigned.
- HMG-CoA [cytosol] ⇌ HMG-CoA [mitochondrion]. RCR20549, no gene assigned. PMID 14713247.
- cholesterol-STAR [cytosol] ⇌ cholesterol-STAR [mitochondrion]. RCR20550, no gene assigned.
- isocaproic-aldehyde [mitochondrion] → isocaproic-aldehyde [cytosol]. RCR20551, no gene assigned. PMID 8428987.
- isocaproic-aldehyde [cytosol] ⇌ isocaproic-aldehyde [compartment s]. RCR40293, no gene assigned. PMID 8428987.
- 3-methyl-2-oxobutyrate [cytosol] ⇌ 3-methyl-2-oxobutyrate [mitochondrion]. RCR20557, no gene assigned.
- THF [cytosol] ⇌ THF [mitochondrion]. RCR20562, no gene assigned. PMID 11375437.
- 3-phospho-D-glycerate [cytosol] ⇌ 3-phospho-D-glycerate [mitochondrion]. RCR20566, no gene assigned. PMID 4358819.
- pantetheine [cytosol] ⇌ pantetheine [mitochondrion]. RCR20567, no gene assigned. PMID 15975683.
- 5-aminolevulinate [cytosol] ⇌ 5-aminolevulinate [mitochondrion]. RCR20569, no gene assigned. PMID 10558864.
- heme [cytosol] ⇌ heme [mitochondrion]. RCR20571, encoded by ABCB6.
- dGMP [mitochondrion] → dGMP [cytosol]. RCR20588, no gene assigned. PMID 14770309, 14770310.
- STAR [mitochondrion] → STAR [cytosol]. RCR20596, no gene assigned.
- Pi [mitochondrion] + sn-glycerol-3-phosphate [cytosol] → Pi [cytosol] + sn-glycerol-3-phosphate [mitochondrion]. RCR20616, encoded by SLC37A1. PMID 12811562.
- FAD [mitochondrion] + FADH2 [cytosol] ⇌ FAD [cytosol] + FADH2 [mitochondrion]. RCR20623, no gene assigned. PMID 8584017.
- 4-hydroxybenzoate [cytosol] ⇌ 4-hydroxybenzoate [mitochondrion]. RCR20630, no gene assigned.
- all-trans-decaprenyl-diphosphate [cytosol] ⇌ all-trans-decaprenyl-diphosphate [mitochondrion]. RCR20631, no gene assigned. PMID 12840657.
- L-3-amino-isobutanoate [mitochondrion] → L-3-amino-isobutanoate [cytosol]. RCR20650, no gene assigned.
- L-3-amino-isobutanoate [cytosol] → L-3-amino-isobutanoate [compartment s]. RCR40794, no gene assigned.
- 2-oxo-3-methylvalerate [cytosol] + H+ [cytosol] → 2-oxo-3-methylvalerate [mitochondrion] + H+ [mitochondrion]. RCR20651, no gene assigned. PMID 8428987.
- acetaldehyde [cytosol] ⇌ acetaldehyde [mitochondrion]. RCR20654, no gene assigned. PMID 9028626.
- lactaldehyde [cytosol] ⇌ lactaldehyde [mitochondrion]. RCR20658, no gene assigned.
- sarcosine [cytosol] ⇌ sarcosine [mitochondrion]. RCR20666, no gene assigned.
- hydroxypyruvate [cytosol] ⇌ hydroxypyruvate [mitochondrion]. RCR20671, no gene assigned.
- glycolate [mitochondrion] ⇌ glycolate [cytosol]. RCR20679, no gene assigned.
- L-1-pyrroline-3-hydroxy-5-carboxylate [mitochondrion] ⇌ L-1-pyrroline-3-hydroxy-5-carboxylate [cytosol]. RCR20681, no gene assigned.
- 3-oxo-10(R)-hydroxy-octadeca-(6E,8E,12Z)-trienoate [cytosol] ⇌ 3-oxo-10(R)-hydroxy-octadeca-(6E,8E,12Z)-trienoate [compartment p]. RCR20683, no gene assigned.
- 3-oxo-10(S)-hydroxy-octadeca-(6E,8E,12Z)-trienoate [cytosol] ⇌ 3-oxo-10(S)-hydroxy-octadeca-(6E,8E,12Z)-trienoate [compartment p]. RCR20684, no gene assigned.
- (R)-mevalonate [cytosol] ⇌ (R)-mevalonate [compartment p]. RCR20688, no gene assigned.
- (6Z,9Z,12Z,15Z,18Z)-tetracosapentaenoyl-CoA [cytosol] ⇌ (6Z,9Z,12Z,15Z,18Z)-tetracosapentaenoyl-CoA [compartment p]. RCR20691, encoded by ABCD1.
- (6Z,9Z,12Z,15Z,18Z,21Z)-tetracosahexaenoyl-CoA [cytosol] ⇌ (6Z,9Z,12Z,15Z,18Z,21Z)-tetracosahexaenoyl-CoA [compartment p]. RCR20692, encoded by ABCD1.
- ATP [cytosol] + H2O [cytosol] + propanoyl-CoA [cytosol] → ADP [cytosol] + Pi [cytosol] + propanoyl-CoA [compartment p]. RCR20695, encoded by PLXNB3 or L1CAM or SLC6A8 or SSR4 or PNCK or BCAP31 or DUSP9 or ABCD1 or IDH3G or SRPK3 or PDZD4.
- propanoyl-CoA [cytosol] ⇌ propanoyl-CoA [compartment p]. RCR20708, no gene assigned. PMID 8584017.
- ATP [cytosol] + H2O [cytosol] + linoleoyl-CoA [cytosol] → ADP [cytosol] + linoleoyl-CoA [compartment p] + Pi [cytosol]. RCR20696, encoded by PLXNB3 or L1CAM or SLC6A8 or SSR4 or PNCK or BCAP31 or DUSP9 or ABCD1 or IDH3G or SRPK3 or PDZD4.
- (13Z)-eicosenoyl-CoA [cytosol] + ATP [cytosol] + H2O [cytosol] → (13Z)-eicosenoyl-CoA [compartment p] + ADP [cytosol] + Pi [cytosol]. RCR20697, encoded by PLXNB3 or L1CAM or SLC6A8 or SSR4 or PNCK or BCAP31 or DUSP9 or ABCD1 or IDH3G or SRPK3 or PDZD4.
- tricosanoyl-CoA [cytosol] ⇌ tricosanoyl-CoA [compartment p]. RCR20698, encoded by ABCD1.
- 12,15,18,21-tetracosatetraenoyl-CoA [cytosol] ⇌ 12,15,18,21-tetracosatetraenoyl-CoA [compartment p]. RCR20699, encoded by ABCD1.
- hexacosanoyl-CoA [cytosol] ⇌ hexacosanoyl-CoA [compartment p]. RCR20700, encoded by ABCD1.
- hexacosenoyl-CoA [cytosol] → hexacosenoyl-CoA [compartment p]. RCR20701, encoded by ABCD1.
- (9Z,12Z,15Z,18Z,21Z)-tetracosapentaenoyl-CoA [cytosol] ⇌ (9Z,12Z,15Z,18Z,21Z)-tetracosapentaenoyl-CoA [compartment p]. RCR20702, encoded by ABCD1.
- sarcosine [cytosol] ⇌ sarcosine [compartment p]. RCR20704, no gene assigned.
- formaldehyde [cytosol] ⇌ formaldehyde [compartment p]. RCR20705, no gene assigned.
- hydroxypyruvate [cytosol] ⇌ hydroxypyruvate [compartment p]. RCR20706, no gene assigned. PMID 12185464.
- acylglycerone-phosphate [cytosol] ⇌ acylglycerone-phosphate [compartment p]. RCR20709, no gene assigned.
- alkyl-glycerone-3-phosphate [cytosol] ⇌ alkyl-glycerone-3-phosphate [compartment p]. RCR20710, no gene assigned.
- NADP+ [compartment p] → NADP+ [cytosol]. RCR20713, no gene assigned. PMID 10521434.
- palmitate [compartment p] → palmitate [cytosol]. RCR20721, no gene assigned.
- ATP [cytosol] + H2O [cytosol] + palmitate [cytosol] → ADP [cytosol] + palmitate [compartment s] + Pi [cytosol]. RCR40365, encoded by ABCA1.
- palmitate [compartment s] → palmitate [cytosol]. RCR40364, encoded by FABP1 or FABP2 or FABP3 or FABP5 or FABP6 or FABP7 or SLC27A1 or CD36 or SLC27A4 or FABP9 or FABP12 or SLC27A3 or FABP4 or SLC27A6. PMID 11788354, 12864740.
- Na+ [compartment s] + palmitate [compartment s] → Na+ [cytosol] + palmitate [cytosol]. RCR41596 (EC 6.2.1.-), encoded by SLC27A1 or SLC27A4 or SLC27A3 or SLC27A6. PMID 12856180, 15522816, 9878842.
- deamido-NAD [cytosol] ⇌ deamido-NAD [nucleus]. RCR20727, no gene assigned.
- nicotinate ribonucleotide [cytosol] ⇌ nicotinate ribonucleotide [nucleus]. RCR20728, no gene assigned.
- CMP-Neu5Ac [cytosol] ⇌ CMP-Neu5Ac [nucleus]. RCR20729, encoded by SLC35A1.
- CTP [cytosol] ⇌ CTP [nucleus]. RCR20731, no gene assigned.
- Neu5Ac [cytosol] ⇌ Neu5Ac [nucleus]. RCR20732, no gene assigned.
- ITP [cytosol] ⇌ ITP [nucleus]. RCR20740, no gene assigned.
- nicotinamide D-ribonucleotide [cytosol] ⇌ nicotinamide D-ribonucleotide [nucleus]. RCR20751, no gene assigned.
- GM1 [cytosol] ⇌ GM1 [compartment l]. RCR20762, no gene assigned.
- 4-hydroxy-17beta-estradiol [cytosol] ⇌ 4-hydroxy-17beta-estradiol [compartment l]. RCR20763, no gene assigned.
- 17beta-estradiol-3,4-semiquinone [cytosol] ⇌ 17beta-estradiol-3,4-semiquinone [compartment l]. RCR20764, no gene assigned.
- N-acetylglucosamine [compartment l] → N-acetylglucosamine [cytosol]. RCR20766, no gene assigned. PMID 2784441, 3753439.
- threonine [compartment l] → threonine [cytosol]. RCR20767, encoded by SLC36A1.
- H+ [cytosol] + Neu5Ac [cytosol] ⇌ H+ [compartment l] + Neu5Ac [compartment l]. RCR20772, encoded by SLC17A5. PMID 10581036, 2768261.
- D-xylose [compartment l] → D-xylose [cytosol]. RCR20773, no gene assigned.
- D-xylose [cytosol] ⇌ D-xylose [compartment s]. RCR40303, encoded by SLC2A3.
- [protein]-L-asparagine [cytosol] ⇌ [protein]-L-asparagine [compartment l]. RCR20774, no gene assigned.
- [protein]-L-asparagine [compartment l] ⇌ [protein]-L-asparagine [endoplasmic reticulum]. RCR20817, no gene assigned.
- AMP [cytosol] ⇌ AMP [compartment l]. RCR20775, no gene assigned.
- adenosine [cytosol] ⇌ adenosine [compartment l]. RCR20776, encoded by SLC29A3. PMID 12838422, 15701636, 2925670.
- CMP [cytosol] ⇌ CMP [compartment l]. RCR20779, no gene assigned.
- dTMP [cytosol] ⇌ dTMP [compartment l]. RCR20781, no gene assigned.
- 10-formyl-THF [cytosol] ⇌ 10-formyl-THF [compartment l]. RCR20788, no gene assigned. PMID 11375437.
- LacCer pool [cytosol] ⇌ LacCer pool [compartment l]. RCR20796, no gene assigned.
- N-acetylgalactosamine [compartment l] → N-acetylgalactosamine [cytosol]. RCR20801, no gene assigned. PMID 2784441, 3753439.
- UDP [cytosol] ⇌ UDP [compartment l]. RCR20808, no gene assigned.
- H+ [cytosol] + L-iduronic acid [cytosol] ⇌ H+ [compartment l] + L-iduronic acid [compartment l]. RCR20809, encoded by SLC17A5. PMID 10581036, 2768261, 9852127.
- PAPS [cytosol] ⇌ PAPS [Golgi apparatus]. RCR20888, encoded by SLC35B2. PMID 12716889.
- cAMP [cytosol] ⇌ cAMP [Golgi apparatus]. RCR20890, no gene assigned.
- disialylgalactosylgloboside [cytosol] ⇌ disialylgalactosylgloboside [Golgi apparatus]. RCR20895, no gene assigned. PMID 8206147.
- digalactosylceramidesulfate [cytosol] ⇌ digalactosylceramidesulfate [Golgi apparatus]. RCR20900, no gene assigned. PMID 8206147.
- digalactosylceramide [cytosol] ⇌ digalactosylceramide [Golgi apparatus]. RCR20901, no gene assigned.
- 9-O-acetylated-GD3 [cytosol] ⇌ 9-O-acetylated-GD3 [Golgi apparatus]. RCR20903, no gene assigned. PMID 8206147.
- glycolipid [cytosol] ⇌ glycolipid [Golgi apparatus]. RCR20909, no gene assigned.
- PAP [Golgi apparatus] → PAP [cytosol]. RCR20927, no gene assigned.
- GQ1balpha [cytosol] ⇌ GQ1balpha [Golgi apparatus]. RCR20933, no gene assigned. PMID 8206147.
- AMP [Golgi apparatus] ⇌ AMP [cytosol]. RCR20937, no gene assigned.
- n5m2masn [Golgi apparatus] ⇌ n5m2masn [cytosol]. RCR20939, no gene assigned.
- n5m2masn [cytosol] ⇌ n5m2masn [compartment s]. RCR40911, no gene assigned.
- glcnac-alpha-1,4-core 2 [Golgi apparatus] ⇌ glcnac-alpha-1,4-core 2 [cytosol]. RCR20940, no gene assigned.
- glcnac-alpha-1,4-core 2 [cytosol] ⇌ glcnac-alpha-1,4-core 2 [compartment s]. RCR40918, no gene assigned.
- core 5 [Golgi apparatus] ⇌ core 5 [cytosol]. RCR20941, no gene assigned.
- core 5 [cytosol] ⇌ core 5 [compartment s]. RCR40922, no gene assigned.
- core 7 [Golgi apparatus] ⇌ core 7 [cytosol]. RCR20942, no gene assigned.
- core 7 [cytosol] ⇌ core 7 [compartment s]. RCR40923, no gene assigned.
- PC-LD pool [cytosol] ⇌ PC-LD pool [endoplasmic reticulum]. RCR20945, encoded by PCTP. PMID 10856717.
- TAG-LD pool [cytosol] ⇌ TAG-LD pool [endoplasmic reticulum]. RCR20946, encoded by DAGLA or DAGLB.
- SM pool [cytosol] ⇌ SM pool [endoplasmic reticulum]. RCR20948, no gene assigned.
- 5(S)-HETE [cytosol] → 5(S)-HETE [endoplasmic reticulum]. RCR20949, no gene assigned.
- 7alpha-hydroxycholest-4-en-3-one [cytosol] ⇌ 7alpha-hydroxycholest-4-en-3-one [endoplasmic reticulum]. RCR20957, no gene assigned. PMID 12840657.
- pregnenolone [cytosol] ⇌ pregnenolone [endoplasmic reticulum]. RCR20958, no gene assigned.
- glucose-6-phosphate [cytosol] ⇌ glucose-6-phosphate [endoplasmic reticulum]. RCR20966, encoded by GPI or SLC37A4. PMID 11032333, 11140953, 11879177, 9428641.
- ribose-5-phosphate [cytosol] ⇌ ribose-5-phosphate [endoplasmic reticulum]. RCR20968, no gene assigned. PMID 7419607.
- UDP-N-acetylglucosamine [cytosol] + UMP [endoplasmic reticulum] → UDP-N-acetylglucosamine [endoplasmic reticulum] + UMP [cytosol]. RCR20969, encoded by SLC35D2. PMID 12759756, 17466261, 9759482.
- O2 [cytosol] ⇌ O2 [endoplasmic reticulum]. RCR20970, no gene assigned.
- apoA1 [cytosol] → apoA1 [endoplasmic reticulum]. RCR20973, no gene assigned.
- PPi [cytosol] ⇌ PPi [endoplasmic reticulum]. RCR20975, no gene assigned.
- CDP-choline [cytosol] ⇌ CDP-choline [endoplasmic reticulum]. RCR20976, no gene assigned. PMID 11306702, 11494055, 64250, 9923963.
- glucose-6-phosphate [cytosol] + Pi [endoplasmic reticulum] → glucose-6-phosphate [endoplasmic reticulum] + Pi [cytosol]. RCR20977, encoded by SLC37A4. PMID 12811562.
- Pi [endoplasmic reticulum] + PPi [cytosol] ⇌ Pi [cytosol] + PPi [endoplasmic reticulum]. RCR20978, no gene assigned. PMID 8691743.
- G00006 [cytosol] → G00006 [endoplasmic reticulum]. RCR20988, no gene assigned.
- dehydroepiandrosterone [cytosol] ⇌ dehydroepiandrosterone [endoplasmic reticulum]. RCR20999, no gene assigned. PMID 11535246, 1588921.
- testosterone [cytosol] ⇌ testosterone [endoplasmic reticulum]. RCR21000, no gene assigned.
- estradiol-17beta [cytosol] ⇌ estradiol-17beta [endoplasmic reticulum]. RCR21004, no gene assigned.
- retinoyl-glucuronide [endoplasmic reticulum] → retinoyl-glucuronide [cytosol]. RCR21019, no gene assigned. PMID 14704335, 2324641.
- retinoyl-glucuronide [cytosol] → retinoyl-glucuronide [compartment s]. RCR41577, no gene assigned. PMID 1503811.
- thromboxane A2 [cytosol] ⇌ thromboxane A2 [endoplasmic reticulum]. RCR21023, no gene assigned.
- GSSG [endoplasmic reticulum] ⇌ GSSG [cytosol]. RCR21029, no gene assigned.
- phosphatidate-LD-PC pool [endoplasmic reticulum] → phosphatidate-LD-PC pool [cytosol]. RCR21037, no gene assigned.
- pentanoyl-CoA [cytosol] ⇌ pentanoyl-CoA [mitochondrion]. RCR21057, no gene assigned.
- L-glutamate 5-semialdehyde [cytosol] ⇌ L-glutamate 5-semialdehyde [mitochondrion]. RCR21059, no gene assigned.
- dTMP [cytosol] ⇌ dTMP [mitochondrion]. RCR21064, no gene assigned. PMID 17124168.
- DHAP [cytosol] ⇌ DHAP [compartment p]. RCR21077, no gene assigned. PMID 17045662.
- sn-glycerol-3-phosphate [cytosol] ⇌ sn-glycerol-3-phosphate [compartment p]. RCR21078, no gene assigned. PMID 17045662.
- D-alanine [cytosol] → D-alanine [compartment p]. RCR21081, encoded by SLC36A1.
- NH3 [cytosol] ⇌ NH3 [compartment p]. RCR21083, no gene assigned.
- phosphatidylinositol-4,5-bisphosphate [cytosol] ⇌ phosphatidylinositol-4,5-bisphosphate [nucleus]. RCR21088, no gene assigned.
- IDP [cytosol] ⇌ IDP [nucleus]. RCR21092, no gene assigned.
- UDP-N-acetyl-D-galactosamine [cytosol] ⇌ UDP-N-acetyl-D-galactosamine [compartment l]. RCR21098, no gene assigned.
- Xyl-L-Ser-[protein] [endoplasmic reticulum] → Xyl-L-Ser-[protein] [Golgi apparatus]. RCR21108, no gene assigned.
- PE-LD pool [cytosol] ⇌ PE-LD pool [endoplasmic reticulum]. RCR21117, no gene assigned. PMID 10856717, 15311932.
- PS-LD pool [cytosol] ⇌ PS-LD pool [endoplasmic reticulum]. RCR21118, no gene assigned. PMID 10856717.
- dolichyl-phosphate-D-mannose [cytosol] → dolichyl-phosphate-D-mannose [endoplasmic reticulum]. RCR21126, no gene assigned.
- H2O [cytosol] ⇌ H2O [compartment s]. RCR40013, encoded by AQP2 or AQP4 or AQP1 or AQP5 or AQP7 or SLC5A1 or AQP8 or AQP3 or AQP6 or AQP10 or AQP7B or 101930168. PMID 11024018, 11034615, 12748858, 2490366, 8063771.
- O2 [cytosol] ⇌ O2 [compartment s]. RCR40014, no gene assigned.
- adenosine [cytosol] ⇌ adenosine [compartment s]. RCR40054, encoded by SLC29A1 or SLC29A2 or SLC29A4. PMID 10722669, 12838422.
- adenosine [cytosol] + inosine [compartment s] ⇌ adenosine [compartment s] + inosine [cytosol]. RCR40437 (EC 2.3.1.85), encoded by FASN. PMID 1550832, 8438778.
- inosine [cytosol] ⇌ inosine [compartment s]. RCR40468, encoded by SLC29A1 or SLC29A2. PMID 10722669, 12838422.
- NH3 [cytosol] ⇌ NH3 [compartment s]. RCR40061, encoded by RHAG.
- CO2 [cytosol] ⇌ CO2 [compartment s]. RCR40107, no gene assigned.
- L-iduronic acid [cytosol] → L-iduronic acid [compartment s]. RCR40145, no gene assigned.
- fructose [cytosol] ⇌ fructose [compartment s]. RCR40148, encoded by SLC2A8 or SLC2A5 or SLC2A7 or SLC2A2 or SLC2A9 or SLC2A11. PMID 10821868, 10860996, 11583593, 11780753, 11882499, 12135767, 12750891, 15033637, 1634504, 1695905, 1701966, 2182619, 3399500, 8419132, 9770484.
- ADP [cytosol] → ADP [compartment s]. RCR40163, no gene assigned.
- glycolipid [cytosol] ⇌ glycolipid [compartment s]. RCR40164, no gene assigned.
- valeric acid [compartment s] ⇌ valeric acid [cytosol]. RCR40177, encoded by FABP1 or FABP2 or FABP3 or FABP5 or FABP6 or FABP7 or SLC27A1 or CD36 or SLC27A4 or FABP9 or FABP12 or SLC27A3 or FABP4 or SLC27A6.
- octanoic acid [compartment s] ⇌ octanoic acid [cytosol]. RCR40178, encoded by FABP1 or FABP2 or FABP3 or FABP5 or FABP6 or FABP7 or SLC27A1 or CD36 or SLC27A4 or FABP9 or FABP12 or SLC27A3 or FABP4 or SLC27A6.
- undecylic acid [compartment s] ⇌ undecylic acid [cytosol]. RCR40179, encoded by FABP1 or FABP2 or FABP3 or FABP5 or FABP6 or FABP7 or SLC27A1 or CD36 or SLC27A4 or FABP9 or FABP12 or SLC27A3 or FABP4 or SLC27A6.
- ATP [cytosol] + H2O [cytosol] + PC-LD pool [cytosol] → ADP [cytosol] + PC-LD pool [compartment s] + Pi [cytosol]. RCR40211, encoded by ABCB4 or ABCA1.
- 5-methyl-THF [cytosol] ⇌ 5-methyl-THF [compartment s]. RCR40214, encoded by FOLR1 or FOLR3.
- 5-methyl-THF [cytosol] + hydroxide [compartment s] ⇌ 5-methyl-THF [compartment s] + hydroxide [cytosol]. RCR40745, encoded by SLC19A1.
- folate [cytosol] + hydroxide [compartment s] ⇌ folate [compartment s] + hydroxide [cytosol]. RCR40746, encoded by SLC19A1.
- folate [compartment s] → folate [cytosol]. RCR40460, no gene assigned. PMID 14739191, 14977409, 14998787, 16109384, 16171773, 16750224.
- folate [cytosol] → folate [mitochondrion]. RCR20589, no gene assigned. PMID 14739191, 14977409, 14998787, 16109384, 16171773, 16750224.
- hydroxide [compartment s] + THF [cytosol] ⇌ hydroxide [cytosol] + THF [compartment s]. RCR40747, encoded by SLC19A1.
- adenine [cytosol] ⇌ adenine [compartment s]. RCR40215, encoded by SLC29A2. PMID 12006583, 12838422.
- nicotinamide [cytosol] ⇌ nicotinamide [compartment s]. RCR40217, no gene assigned. PMID 21749321.
- HDL [endoplasmic reticulum] → HDL [compartment s]. RCR40225, no gene assigned.
- ATP [cytosol] ⇌ ATP [compartment s]. RCR40226, no gene assigned. PMID 10913128, 11147574, 11557556, 12269403, 14613890, 15210701, 15958381, 17124168, 179827, 18697206, 3031070, 3244197, 9305892.
- noradrenaline [cytosol] ⇌ noradrenaline [compartment s]. RCR40273, encoded by SLC22A1 or SLC22A2 or SLC22A3 or SLC29A4. PMID 12883891.
- leukotriene B4 [cytosol] ⇌ leukotriene B4 [compartment s]. RCR40274, no gene assigned.
- chondroitin sulfate E (GalNAc4,6diS-GlcA) proteoglycan [Golgi apparatus] → chondroitin sulfate E (GalNAc4,6diS-GlcA) proteoglycan [compartment s]. RCR40280, no gene assigned.